One subsystem of Th1_Cell_SpecificModel (HelikarLab/COMO), a genome-scale metabolic model of Homo sapiens: 4 reactions and 1 gene.

reaction | equation | compartment | EC | gene rule | PMID
Cysteinesulfinic Acid Oxidase | 2 3-Sulfino-L-Alanine + 2 Proton + Oxygen => 2 L-Cysteic Acid | cytoplasm | 4.1.1.15 | - | -
Cysteamine:Oxygen Oxidoreductase | Cysteamine + Oxygen => Proton + Hypotaurine | cytoplasm | 1.13.11.19 | ADO | -
Hypotaurine Oxidase | 2 Hypotaurine + Oxygen => 2 Taurine | cytoplasm | - | - | 15189131
Hypotaurine:NAD+ Oxidoreductase | Water + Hypotaurine + Nicotinamide Adenine Dinucleotide <=> Proton + Nicotinamide Adenine Dinucleotide - Reduced + Taurine | cytoplasm | 1.8.1.3 | - | -

Subsystem: Taurine and hypotaurine metabolism